One subsystem of Serinicoccus-marinus (paromita98/RECONSTRUCTION-OF-GENOME-SCALE-METABOLIC-MODEL), a genome-scale metabolic model of Serinicoccus marinus: 9 reactions and 2 genes.

1. N6-(1,2-dicarboxyethyl)AMP AMP-lyase (fumarate-forming), EC 4.3.2.2
   Adenylosuccinate ⇌ AMP + Fumarate  (cytosol)

2. 1-(5'-Phosphoribosyl)-5-amino-4-(N-succinocarboxamide)-imidazole AMP-lyase, EC 4.3.2.2
   SAICAR ⇌ H+ + Fumarate + AICAR  (cytosol)

3. 10-Formyltetrahydrofolate:5'-phosphoribosyl-5-amino-4-imidazolecarboxamide formyltransferase, EC 2.1.2.3
   10-Formyltetrahydrofolate + AICAR ⇌ Tetrahydrofolate + FAICAR  (cytosol)
   Genes: NZ_CP043808_1_2313339_2311921

4. IMP 1,2-hydrolase (decyclizing), EC 3.5.4.10
   H2O + IMP ⇌ FAICAR  (cytosol)
   Genes: NZ_CP043808_1_2313339_2311921

5. 5-amino-1-(5-phospho-D-ribosyl)imidazole:carbon-dioxide ligase (ADP-forming), EC 6.3.4.18
   ATP + H2CO3 + AIR → Phosphate + H+ + ADP + 5-phosphoribosyl-5-carboxyaminoimidazole  (cytosol)

6. 5-carboxyamino-1-(5-phospho-D-ribosyl)imidazole carboxymutase, EC 5.4.99.18
   5-phosphoribosyl-5-carboxyaminoimidazole ⇌ 5'-Phosphoribosyl-4-carboxy-5-aminoimidazole  (cytosol)

7. 1-(5-Phosphoribosyl)-5-amino-4-carboxyimidazole:L-aspartate ligase (ADP-forming), EC 6.3.2.6
   ATP + L-Aspartate + 5'-Phosphoribosyl-4-carboxy-5-aminoimidazole → Phosphate + H+ + ADP + SAICAR  (cytosol)
   Genes: NZ_CP043808_1_348659_347727

8. NCAIR synthetase and NCAIR mutase, EC 6.3.4.18
   ATP + H2CO3 + AIR → Phosphate + H+ + ADP + 5'-Phosphoribosyl-4-carboxy-5-aminoimidazole  (cytosol)

9. phosphoribosylaminoimidazole carboxylase (ATP-dependent), EC 6.3.4.18
   H2O + CO2 + ATP + AIR → Phosphate + 2 H+ + ADP + 5'-Phosphoribosyl-4-carboxy-5-aminoimidazole  (cytosol)

Genes: NZ_CP043808_1_2313339_2311921, NZ_CP043808_1_348659_347727

Subsystem: inosine-5'-phosphate biosynthesis I